v4.1.2 (Halion1/dFBA-Y.lipo): genome-scale metabolic model of Yarrowia lipolytica
File iYalinewPathways-Alltogether-Exchange-2.3.2.xml in the GitHub repository Halion1/dFBA-Y.lipo.

The model has 1936 reactions, 1680 metabolites and 850 genes. Metabolites by compartment: cytoplasm 582, mitochondrion 284, extracellular 167, peroxisome 123, endoplasmic reticulum membrane 103, endoplasmic reticulum 89, lipid particle 79, Golgi 71, cell envelope 49, nucleus 46, mitochondrial membrane 36, vacuole 18, vacuolar membrane 17, Golgi membrane 16.

Subsystems (reactions, genes):
- Reactions with no subsystem: 668, 183
- Biosynthesis of secondary metabolites: 401, 246
- Biosynthesis of antibiotics: 279, 200
- Exchange and demand reactions: 160, 0
- Biosynthesis of amino acids: 138, 97
- Fatty acid metabolism: 106, 33
- Carbon metabolism: 102, 98
- Purine metabolism: 85, 52
- Peroxisome: 83, 24
- Fatty acid degradation: 81, 25
- Sphingolipid metabolism: 80, 10
- Biosynthesis of unsaturated fatty acids: 79, 17
- Pyrimidine metabolism: 77, 29
- Gluconeogenesis: 68, 49
- Glycolysis: 68, 49
- Valine, leucine and isoleucine degradation: 55, 26
- 2-Oxocarboxylic acid metabolism: 54, 30
- Cysteine and methionine metabolism: 52, 35
- Inositol phosphate metabolism: 51, 18
- Pyruvate metabolism: 50, 47
- Glycerophospholipid metabolism: 46, 30
- Glycine, serine and threonine metabolism: 42, 33
- Fatty acid elongation: 42, 7
- Terpenoid backbone biosynthesis: 36, 15
- Aminoacyl-tRNA biosynthesis: 36, 35
- Phenylalanine, tyrosine and tryptophan biosynthesis: 35, 20
- Glyoxylate and dicarboxylate metabolism: 35, 41
- Arginine and proline metabolism: 33, 19
- Tyrosine metabolism: 33, 18
- Citrate cycle (TCA cycle): 33, 31
- Fatty acid biosynthesis: 32, 15
- Glycerolipid metabolism: 31, 29
- Alanine, aspartate and glutamate metabolism: 30, 21
- Nicotinate and nicotinamide metabolism: 30, 20
- One carbon pool by folate: 29, 17
- Pantothenate and CoA biosynthesis: 25, 17
- Tryptophan metabolism: 25, 24
- Phosphatidylinositol signaling system: 25, 8
- Steroid biosynthesis: 25, 19
- Propanoate metabolism: 23, 28
- Amino sugar and nucleotide sugar metabolism: 23, 26
- Glutathione metabolism: 23, 21
- Valine, leucine and isoleucine biosynthesis: 22, 11
- Arginine biosynthesis: 22, 15
- Pentose phosphate pathway: 21, 20
- Histidine metabolism: 20, 11
- Starch and sucrose metabolism: 19, 26
- Phenylalanine metabolism: 19, 12
- beta-Alanine metabolism: 19, 11
- Fructose and mannose metabolism: 19, 15
- Lysine degradation: 18, 18
- Sulfur metabolism: 16, 35
- Lysine biosynthesis: 16, 13
- Oxidative phosphorylation: 16, 64
- Autophagy - yeast: 15, 6
- Pentose and glucuronate interconversions: 15, 23
- Porphyrin and chlorophyll metabolism: 14, 13
- Thiamine metabolism: 13, 7
- Galactose metabolism: 13, 10
- Model specific: 12, 0
- Riboflavin metabolism: 12, 9
- Folate biosynthesis: 12, 8
- Alkane metabolism: 12, 13
- Selenocompound metabolism: 11, 11
- Biotin metabolism: 11, 12
- Ubiquinone and other terpenoid-quinone biosynthesis: 10, 11
- ABC transporters: 10, 2
- Butanoate metabolism: 9, 8
- Vitamin B6 metabolism: 8, 4
- Glycosylphosphatidylinositol (GPI)-anchor biosynthesis: 7, 9
- Transport, ER membrane to vacuolar membrane: 7, 0
- Transport, ER membrane to cell envelope: 7, 0
- Transport, extracellular: 7, 2
- MAPK signaling pathway - yeast: 6, 15
- Synthesis and degradation of ketone bodies: 6, 5
- Transport, ER membrane to lipid particle: 6, 0
- Longevity regulating pathway - multiple species: 5, 7
- Meiosis - yeast: 5, 4
- Transport, ER membrane to Golgi membrane: 5, 0
- Nitrogen metabolism: 4, 4
- Transport, ER membrane to mitochondrial membrane: 4, 0
- C5-Branched dibasic acid metabolism: 3, 3
- Monobactam biosynthesis: 3, 3
- N-Glycan biosynthesis: 3, 3
- RNA degradation: 3, 2
- Taurine and hypotaurine metabolism: 3, 3
- Sesquiterpenoid and triterpenoid biosynthesis: 3, 2
- Transport, ER membrane: 3, 0
- Transport, lipid particle: 3, 0
- Atrazine degradation: 2, 3
- Other types of O-glycan biosynthesis: 2, 7
- Various types of N-glycan biosynthesis: 2, 5
- Phosphonate and phosphinate metabolism: 2, 2
- Carbapenem biosynthesis: 2, 2
- Phagosome: 2, 13
- AGE-RAGE signaling pathway in diabetic complications: 2, 1
- Transport, envelope: 2, 0
- Transport, nucleus: 2, 0
- Transport, mitochondrial membrane: 2, 0
- Transport, peroxisome: 2, 3
- Cell cycle - yeast: 1, 1
- Mannose type O-glycan biosynthesis: 1, 3
- Sulfur relay system: 1, 2
- Transport, vacuolar membrane: 1, 0
- Transport, ER membrane to nucleus: 1, 0
- Transport, mitochondrion: 1, 0

Biomass reaction Biomass production: 0.0757 AMP + 86.7881 ATP + 0.4068 chitin + 0.0578 CMP + 0.0383 dAMP + 0.0377 dCMP + 0.0377 dGMP + 0.0383 dTMP + 0.093 GMP + 0.0032 trehalose + 0.0623 UMP + 0.4415 (1-3)-beta-D-glucan + 0.1104 mannan + protein + lipids => 86.7881 ADP + 86.7881 phosphate + biomass